O-Antigen nucleotide sugar biosynthesis - Alkalihalobacillus sp. AL-G
KEGG pathway alkg00541
Organism: Alkalihalobacillus sp. AL-G (Prokaryotes > Bacteria > Bacilli > Alkalihalobacillus)
Genes are placed on KEGG's reference pathway by orthology. The organism may not use every step.
Only part of this genome's gene assignments is listed here.
Class: Metabolism > Glycan biosynthesis and metabolism

Reactions:
- UDP-N-acetyl-alpha-D-glucosamine => UDP-2-acetamido-2,6-dideoxy-beta-L-arabino-hexos-4-ulose. UDP-N-acetyl-alpha-D-glucosamine <=> UDP-2-acetamido-2,6-dideoxy-beta-L-arabino-hexos-4-ulose + H2O (R09697, EC 4.2.1.115). Catalysed by UDP-N-acetylglucosamine 4,6-dehydratase: pseB (MOJ78_19170).
- dTDP-glucose => dTDP-4-oxo-6-deoxy-D-glucose. dTDP-glucose <=> dTDP-4-oxo-6-deoxy-D-glucose + H2O (R06513, EC 4.2.1.46). Catalysed by dTDP-glucose 4,6-dehydratase: rfbB (MOJ78_18765).
- UDP-N-acetyl-alpha-D-glucosamine <=> UDP-N-acetyl-D-mannosamine (R00420, EC 5.1.3.14). Catalysed by UDP-N-acetylglucosamine 2-epimerase (non-hydrolysing): wecB (MOJ78_08750), wecB (MOJ78_18150), wecB (MOJ78_18660).
- D-Mannose 1-phosphate <=> GDP-mannose. GTP + D-Mannose 1-phosphate <=> Diphosphate + GDP-mannose (R00885, EC 2.7.7.13). Catalysed by mannose-1-phosphate guanylyltransferase / phosphomannomutase: MOJ78_13655.
- N-Acetyl-alpha-D-glucosamine 1-phosphate => UDP-N-acetyl-alpha-D-glucosamine. UTP + N-Acetyl-alpha-D-glucosamine 1-phosphate <=> Diphosphate + UDP-N-acetyl-alpha-D-glucosamine (R00416, EC 2.7.7.23). Catalysed by bifunctional UDP-N-acetylglucosamine pyrophosphorylase / glucosamine-1-phosphate N-acetyltransferase: glmU (MOJ78_00400).

Modules complete in this genome:
- UDP-ManNAcA biosynthesis, UDP-GlcNAc => UDP-ManNAcA (M01014)
